AAA278I18_SEED_model (celawson87/reverseEcology): Methane metabolism
Organism: an organism or community that the file does not name
3 reactions and 3 genes.
The model file names no subsystems; reactions are grouped by the subsystem or pathway that their identifiers have in BiGG, VMH, KEGG or MetaCyc, so a group may be only a fragment of its pathway.

- D-fructose-1,6-bisphosphate ⇌ Glyceraldehyde3-phosphate + Glycerone-phosphate in the cytosol_0. D-Fructose-1,6-bisphosphate D-glyceraldehyde-3-phosphate-lyase (EC 4.1.2.13), encoded by kb|g.261710.CDS.737.
- ATP + D-fructose-6-phosphate ⇌ ADP + D-fructose-1,6-bisphosphate in the cytosol_0. ATP:D-fructose-6-phosphate 1-phosphotransferase (EC 2.7.1.11), encoded by kb|g.261710.CDS.583.
- H2O + D-fructose-1,6-bisphosphate → H+ + D-fructose-6-phosphate + Phosphate in the cytosol_0. D-Fructose-1,6-bisphosphate 1-phosphohydrolase (EC 3.1.3.11), encoded by kb|g.261710.CDS.189.

Genes: kb|g.261710.CDS.737, kb|g.261710.CDS.583, kb|g.261710.CDS.189